Starch and sucrose metabolism in Arabidopsis thaliana
Subsystem of Model Exported from COBRA Toolbox (emilpaulitz/PCM), a genome-scale metabolic model of Arabidopsis thaliana. It holds 21 reactions and 70 genes.

reaction | equation | compartment | EC | gene rule | PMID
PGM_h: Phosphoglucomutase | beta-D-glucose 6-phosphate <-> Glucose 1-phosphate | chloroplast | 5.4.2.2 | CFC21_056434 or lcl_CM022221.1_prot_KAF7047511.1_617 or lcl_CM022222.1_prot_KAF7052336.1_577 | -
R08639: alpha-D-glucose 1,6-phosphomutase | 2 H+, proton + Glucose 1-phosphate <-> D-Glucose 6-phosphate | chloroplast | 5.4.2.2 | CFC21_056434 | -
R00771: D-glucose-6-phosphate aldose-ketose-isomerase | D-Glucose 6-phosphate <-> D-Fructose 6-phosphate | chloroplast | 5.3.1.9 | CFC21_017968 or CFC21_072000 or CFC21_077992 or CFC21_077995 or lcl_CM022214.1_prot_KAF7002480.1_4474 or lcl_CM022223.1_prot_KAF7059277.1_3024 or lcl_CM022224.1_prot_KAF7065934.1_3154 or lcl_CM022225.1_prot_KAF7072921.1_3292 or lcl_CM022225.1_prot_KAF7072926.1_3297 | -
R00766: UDP-glucose:D-fructose-6-phosphate 2-alpha-D-glucosyltransferase | UDP-Glucose + D-Fructose 6-phosphate -> Uridine diphosphate + H+, proton + Sucrose 6'-phosphate | chloroplast | 2.4.1.14 | Potri.018G124700 or Potri.018G025100 or Potri.006G064300 or Potri.017G057800 or Potri.013G095500 or Potri.001G317600 | -
R00806: UDP-glucose:D-fructose 2-alpha-D-glucosyltransferase | UDP-Glucose + D-Fructose <-> Uridine diphosphate + H+, proton + Sucrose | chloroplast | 2.4.1.13 | SUS2 | -
AGPase_h: G1P adenylyltransferase | Adenosine 5-triphosphate + H+, proton + Glucose 1-phosphate -> Diphosphate, Pyrophosphate + ADP-Glucose | chloroplast | 2.7.7.27 | (APS2 and APL2) or (APS2 and APL4) or (APS2 and APL3) or (APS2 and (lcl_CM022223.1_prot_KAF7061856.1_5689 or lcl_CM022224.1_prot_KAF7068679.1_5986 or lcl_CM022225.1_prot_KAF7075672.1_6156 or lcl_CM022225.1_prot_KAF7075673.1_6155)) or (APL2 and (lcl_CM022224.1_prot_KAF7065128.1_2316 or lcl_CM022225.1_prot_KAF7072083.1_2430 or lcl_CM022229.1_prot_KAF7095842.1_3507 or lcl_CM022229.1_prot_KAF7095843.1_3508 or lcl_CM022231.1_prot_KAF7108919.1_3512 or lcl_CM022231.1_prot_KAF7108920.1_3511)) or (APL4 and (lcl_CM022224.1_prot_KAF7065128.1_2316 or lcl_CM022225.1_prot_KAF7072083.1_2430 or lcl_CM022229.1_prot_KAF7095842.1_3507 or lcl_CM022229.1_prot_KAF7095843.1_3508 or lcl_CM022231.1_prot_KAF7108919.1_3512 or lcl_CM022231.1_prot_KAF7108920.1_3511)) or (APL3 and (lcl_CM022224.1_prot_KAF7065128.1_2316 or lcl_CM022225.1_prot_KAF7072083.1_2430 or lcl_CM022229.1_prot_KAF7095842.1_3507 or lcl_CM022229.1_prot_KAF7095843.1_3508 or lcl_CM022231.1_prot_KAF7108919.1_3512 or lcl_CM022231.1_prot_KAF7108920.1_3511)) or ((lcl_CM022223.1_prot_KAF7061856.1_5689 or lcl_CM022224.1_prot_KAF7068679.1_5986 or lcl_CM022225.1_prot_KAF7075672.1_6156 or lcl_CM022225.1_prot_KAF7075673.1_6155) and (lcl_CM022224.1_prot_KAF7065128.1_2316 or lcl_CM022225.1_prot_KAF7072083.1_2430 or lcl_CM022229.1_prot_KAF7095842.1_3507 or lcl_CM022229.1_prot_KAF7095843.1_3508 or lcl_CM022231.1_prot_KAF7108919.1_3512 or lcl_CM022231.1_prot_KAF7108920.1_3511)) | -
StS_h1: starch synthase | H2O, water + ADP-Glucose -> Adenosine 5-diphosphate + H+, proton + Starch, X+1 glucose units | chloroplast | 2.4.1.21 | CFC21_001460 or CFC21_006252 or CFC21_008416 or CFC21_010678 or CFC21_011111 or CFC21_013310 or CFC21_019054 or CFC21_031795 or CFC21_064796 or CFC21_070878 or CFC21_084490 or CFC21_089230 or CFC21_093687 or CFC21_096197 or CFC21_096901 or CFC21_107186 or CFC21_108312 | -
R00760: ATP:D-fructose 6-phosphotransferase | Adenosine 5-triphosphate + H+, proton + D-Fructose -> Adenosine 5-diphosphate + D-Fructose 6-phosphate | chloroplast | 2.7.1.1, 2.7.1.4 | AT1G66430 | -
R00292: UDP-glucose:glycogen 4-alpha-D-glucosyltransferase | UDP-Glucose + Starch, X+1 glucose units -> Uridine diphosphate + H+, proton + Starch, X+2 glucose units | chloroplast | 2.4.1.242 | CFC21_018090 or CFC21_024517 or CFC21_030822 or CFC21_095672 or CFC21_107014 or CFC21_107016 | -
StS_h3: starch synthase | ADP-Glucose + Starch, X+2 glucose units -> Adenosine 5-diphosphate + H+, proton + Starch, X+3 glucose units | chloroplast | 2.4.1.21 | CFC21_001460 or CFC21_006252 or CFC21_008416 or CFC21_010678 or CFC21_011111 or CFC21_013310 or CFC21_019054 or CFC21_031795 or CFC21_064796 or CFC21_070878 or CFC21_084490 or CFC21_089230 or CFC21_093687 or CFC21_096197 or CFC21_096901 or CFC21_107186 or CFC21_108312 | -
DPE11_h: disproportionating enzyme | 2 Starch, X+3 glucose units -> Glucose + Starch, X+5 glucose units | chloroplast | 2.4.1.25 | CFC21_015944 or CFC21_022373 or CFC21_028662 | -
bAMY1_h: amylase | H2O, water + Starch, X+5 glucose units -> Maltose + Starch, X+3 glucose units | chloroplast | 3.2.1.1, 3.2.1.2 | - | -
DPE12_h: disproportionating enzyme | Maltose + Starch, X+1 glucose units -> Glucose + Starch, X+2 glucose units | chloroplast | 2.4.1.25 | CFC21_015944 or CFC21_022373 or CFC21_028662 | -
DPE13_h: disproportionating enzyme | Maltose + Starch, X+2 glucose units -> Glucose + Starch, X+3 glucose units | chloroplast | 2.4.1.25 | CFC21_015944 or CFC21_022373 or CFC21_028662 | -
StP1_h: (starch) phosphorylase | Orthophosphate + Starch, X+2 glucose units -> Glucose 1-phosphate + Starch, X+1 glucose units | chloroplast | 3.2.1.1, 2.4.1.1 | AMY3 and (lcl_CM022218.1_prot_KAF7031623.1_5202 or lcl_CM022218.1_prot_KAF7031624.1_5203 or lcl_CM022219.1_prot_KAF7038622.1_4685 or lcl_CM022219.1_prot_KAF7038623.1_4686) | -
StS_h2: starch synthase | ADP-Glucose + Starch, X+1 glucose units -> Adenosine 5-diphosphate + H+, proton + Starch, X+2 glucose units | chloroplast | 2.4.1.21 | CFC21_001460 or CFC21_006252 or CFC21_008416 or CFC21_010678 or CFC21_011111 or CFC21_013310 or CFC21_019054 or CFC21_031795 or CFC21_064796 or CFC21_070878 or CFC21_084490 or CFC21_089230 or CFC21_093687 or CFC21_096197 or CFC21_096901 or CFC21_107186 or CFC21_108312 | -
R00292_2: UDP-glucose:glycogen 4-alpha-D-glucosyltransferase | UDP-Glucose + Starch, X+2 glucose units -> Uridine diphosphate + H+, proton + Starch, X+3 glucose units | chloroplast | 2.4.1.242 | CFC21_018090 or CFC21_024517 or CFC21_030822 or CFC21_095672 or CFC21_107014 or CFC21_107016 | -
R00951: ADP-glucose glucose-1-phosphohydrolase | H2O, water + ADP-Glucose -> Adenosine 5-monophosphate + 2 H+, proton + Glucose 1-phosphate | chloroplast | 3.6.1.21 | NUDX14 | -
R00801: sucrose glucohydrolase | H2O, water + Sucrose -> Glucose + D-Fructose | chloroplast | 3.2.1.10, 3.2.1.20, 3.2.1.26, 3.2.1.48 | - | -
R00805: sucrose-6F-phosphate phosphohydrolase | H2O, water + Sucrose 6'-phosphate -> Orthophosphate + 2 H+, proton + Sucrose | chloroplast | 3.1.3.24 | Potri.006G199800 or Potri.008G013300 or Potri.016G066100 | -
R02778: trehalose-6-phosphate phosphohydrolase | H2O, water + alpha,alpha'-Trehalose 6-phosphate -> Orthophosphate + 2 H+, proton + alpha,alpha-Trehalose | chloroplast | 3.1.3.12 | A0AAN7RLJ0 | -

Genes: CFC21_018090, CFC21_024517, CFC21_030822, CFC21_095672, CFC21_107014, CFC21_107016, CFC21_017968, CFC21_072000, CFC21_077992, CFC21_077995, lcl_CM022214.1_prot_KAF7002480.1_4474, lcl_CM022223.1_prot_KAF7059277.1_3024, lcl_CM022224.1_prot_KAF7065934.1_3154, lcl_CM022225.1_prot_KAF7072921.1_3292, lcl_CM022225.1_prot_KAF7072926.1_3297, CFC21_056434, lcl_CM022221.1_prot_KAF7047511.1_617, lcl_CM022222.1_prot_KAF7052336.1_577, APS2, APL2, APL4, APL3, lcl_CM022223.1_prot_KAF7061856.1_5689, lcl_CM022224.1_prot_KAF7068679.1_5986, lcl_CM022225.1_prot_KAF7075672.1_6156, lcl_CM022225.1_prot_KAF7075673.1_6155, lcl_CM022224.1_prot_KAF7065128.1_2316, lcl_CM022225.1_prot_KAF7072083.1_2430, lcl_CM022229.1_prot_KAF7095842.1_3507, lcl_CM022229.1_prot_KAF7095843.1_3508, lcl_CM022231.1_prot_KAF7108919.1_3512, lcl_CM022231.1_prot_KAF7108920.1_3511, CFC21_001460, CFC21_006252, CFC21_008416, CFC21_010678, CFC21_011111, CFC21_013310, CFC21_019054, CFC21_031795, CFC21_064796, CFC21_070878, CFC21_084490, CFC21_089230, CFC21_093687, CFC21_096197, CFC21_096901, CFC21_107186, CFC21_108312, CFC21_015944, CFC21_022373, CFC21_028662, AMY3, lcl_CM022218.1_prot_KAF7031623.1_5202, lcl_CM022218.1_prot_KAF7031624.1_5203, lcl_CM022219.1_prot_KAF7038622.1_4685, lcl_CM022219.1_prot_KAF7038623.1_4686, NUDX14, AT1G66430, A0AAN7RLJ0, SUS2, Potri.006G199800, Potri.008G013300, Potri.016G066100, Potri.018G124700, Potri.018G025100, Potri.006G064300, Potri.017G057800, Potri.013G095500, Potri.001G317600